One subsystem of SRR9274600.asm1 (Gibbons-Lab/2021_microbiome_course_data), a genome-scale metabolic model of an organism or community that the file does not name: 5 reactions and 4 genes.
The model file names no subsystems; reactions are grouped by the subsystem or pathway that their identifiers have in BiGG, VMH, KEGG or MetaCyc, so a group may be only a fragment of its pathway.

reaction | equation | compartment | EC | gene rule | PMID
Acetyl-CoA synthase (propionate) | ATP + CoA + Propionate (n-C3:0) => AMP + Propanoyl-CoA + Diphosphate | cytosol | 6.2.1.17 | k141_62_59 | -
PACPT_1 | CoA + Propionyladenylate <=> AMP + Propanoyl-CoA | cytosol | - | k141_62_59 | -
Propionyl-CoA carboxylase | ATP + Bicarbonate + Propanoyl-CoA => ADP + H+ + (S)-Methylmalonyl-CoA + Phosphate | cytosol | 6.4.1.3 | k141_12_15 or k141_202_109 or k141_76_42 | -
APAT_1 | ATP + Propionate (n-C3:0) <=> Propionyladenylate + Diphosphate | cytosol | - | k141_62_59 | -
(S)-Methylmalonate semialdehyde:NAD+ oxidoreductase (CoA-propanoylating) | CoA + (S)-Methylmalonate semialdehyde + NAD+ => CO2 + NADH + Propanoyl-CoA | cytosol | 1.2.1.27 | - | -

Subsystem: Propanoate metabolism